Fatty acid activation (cytosolic) in Homo sapiens
Subsystem of MCF7_ecModel (SysBioChalmers/EnzymeConstrained_humanModels), a genome-scale metabolic model of Homo sapiens. It holds 117 reactions and 5 genes.

1. (arm) (arm_HMR_0188)
   AMP + lauroyl-CoA + PPi -> pmet_HMR_0188  (cytosol)
   Genes: ACSL3 or SLC27A2 or ACSL1

2. (arm) (arm_HMR_0192)
   AMP + PPi + tridecanoyl-CoA -> pmet_HMR_0192  (cytosol)
   Genes: ACSL3 or SLC27A2 or ACSL1

3. (arm) (arm_HMR_0196)
   AMP + myristoyl-CoA + PPi -> pmet_HMR_0196  (cytosol)
   Genes: ACSL3 or SLC27A2 or ACSL1

4. (arm) (arm_HMR_0200)
   (9E)-tetradecenoic acid + ATP + CoA -> pmet_HMR_0200  (cytosol)
   Genes: ACSL3 or SLC27A2 or ACSL1

5. (arm) (arm_HMR_0204)
   (7Z)-tetradecenoic acid + ATP + CoA -> pmet_HMR_0204  (cytosol)
   Genes: ACSL3 or SLC27A2 or ACSL1

6. (arm) (arm_HMR_0209)
   5-tetradecenoyl-CoA + AMP + PPi -> pmet_HMR_0209  (cytosol)
   Genes: ACSL3 or SLC27A2 or ACSL1

7. (arm) (arm_HMR_0213)
   AMP + pentadecanoyl-CoA + PPi -> pmet_HMR_0213  (cytosol)
   Genes: ACSL3 or SLC27A2 or ACSL1

8. (arm) (arm_HMR_0217)
   AMP + palmitoyl-CoA + PPi -> pmet_HMR_0217  (cytosol)
   Genes: ACSL3 or SLC27A2 or ACSL1

9. (arm) (arm_HMR_0226)
   AMP + palmitoleoyl-CoA + PPi -> pmet_HMR_0226  (cytosol)
   Genes: ACSL3 or SLC27A2 or ACSL1

10. (arm) (arm_HMR_0233)
   7-hexadecenoyl-CoA + AMP + PPi -> pmet_HMR_0233  (cytosol)
   Genes: ACSL3 or SLC27A2 or ACSL1

11. (arm) (arm_HMR_0237)
   AMP + heptadecanoyl-CoA + PPi -> pmet_HMR_0237  (cytosol)
   Genes: ACSL3 or SLC27A2 or ACSL1

12. (arm) (arm_HMR_0241)
   (10Z)-heptadecenoic acid + ATP + CoA -> pmet_HMR_0241  (cytosol)
   Genes: ACSL3 or SLC27A2 or ACSL1

13. (arm) (arm_HMR_0245)
   9-heptadecenoyl-CoA + AMP + PPi -> pmet_HMR_0245  (cytosol)
   Genes: ACSL3 or SLC27A2 or ACSL1

14. (arm) (arm_HMR_0249)
   AMP + PPi + stearoyl-CoA -> pmet_HMR_0249  (cytosol)
   Genes: ACOT2 or ACSL3 or SLC27A2 or ACSL1 or ACOT4

15. (arm) (arm_HMR_0255)
   (13Z)-octadecenoic acid + ATP + CoA -> pmet_HMR_0255  (cytosol)
   Genes: ACSL3 or SLC27A2 or ACSL1

16. (arm) (arm_HMR_0259)
   AMP + cis-vaccenoyl-CoA + PPi -> pmet_HMR_0259  (cytosol)
   Genes: ACSL3 or SLC27A2 or ACSL1

17. (arm) (arm_HMR_0263)
   ATP + CoA + oleate -> pmet_HMR_0263  (cytosol)
   Genes: ACSL3 or SLC27A2 or ACSL1

18. (arm) (arm_HMR_0267)
   (9E)-octadecenoyl-CoA + AMP + PPi -> pmet_HMR_0267  (cytosol)
   Genes: ACSL3 or SLC27A2 or ACSL1

19. (arm) (arm_HMR_0271)
   (13Z)-octadecenoyl-CoA + AMP + PPi -> pmet_HMR_0271  (cytosol)
   Genes: ACSL3 or SLC27A2 or ACSL1

20. (arm) (arm_HMR_0275)
   (6Z,9Z)-octadecadienoic acid + ATP + CoA -> pmet_HMR_0275  (cytosol)
   Genes: ACSL3 or SLC27A2 or ACSL1

21. (arm) (arm_HMR_0279)
   AMP + nonadecanoyl-CoA + PPi -> pmet_HMR_0279  (cytosol)
   Genes: ACSL3 or SLC27A2 or ACSL1

22. (arm) (arm_HMR_0283)
   AMP + eicosanoyl-CoA + PPi -> pmet_HMR_0283  (cytosol)
   Genes: ACSL3 or SLC27A2 or ACSL1

23. (arm) (arm_HMR_0289)
   (13Z)-eicosenoic acid + ATP + CoA -> pmet_HMR_0289  (cytosol)
   Genes: ACSL3 or SLC27A2 or ACSL1

24. (arm) (arm_HMR_0293)
   (11Z)-eicosenoyl-CoA + AMP + PPi -> pmet_HMR_0293  (cytosol)
   Genes: ACSL3 or SLC27A2 or ACSL1

25. (arm) (arm_HMR_0297)
   9-eicosenoic acid + ATP + CoA -> pmet_HMR_0297  (cytosol)
   Genes: ACSL3 or SLC27A2 or ACSL1

26. (arm) (arm_HMR_0301)
   (8Z,11Z)-eicosadienoyl-CoA + AMP + PPi -> pmet_HMR_0301  (cytosol)
   Genes: ACSL3 or SLC27A2 or ACSL1

27. (arm) (arm_HMR_0305)
   (5Z,8Z,11Z)-eicosatrienoyl-CoA + AMP + PPi -> pmet_HMR_0305  (cytosol)
   Genes: ACSL3 or SLC27A2 or ACSL1

28. (arm) (arm_HMR_0309)
   AMP + heneicosanoyl-CoA + PPi -> pmet_HMR_0309  (cytosol)
   Genes: ACSL3 or SLC27A2 or ACSL1

29. (arm) (arm_HMR_0313)
   AMP + docosanoyl-CoA + PPi -> pmet_HMR_0313  (cytosol)
   Genes: ACSL3 or SLC27A2 or ACSL1

30. (arm) (arm_HMR_0319)
   (13Z)-docosenoyl-CoA + AMP + PPi -> pmet_HMR_0319  (cytosol)
   Genes: ACSL3 or SLC27A2 or ACSL1

31. (arm) (arm_HMR_0323)
   (11Z)-docosenoyl-CoA + AMP + PPi -> pmet_HMR_0323  (cytosol)
   Genes: ACSL3 or SLC27A2 or ACSL1

32. (arm) (arm_HMR_0327)
   AMP + PPi + tricosanoyl-CoA -> pmet_HMR_0327  (cytosol)
   Genes: ACSL3 or SLC27A2 or ACSL1

33. (arm) (arm_HMR_0331)
   AMP + PPi + tetracosanoyl-CoA -> pmet_HMR_0331  (cytosol)
   Genes: ACSL3 or SLC27A2 or ACSL1

34. (arm) (arm_HMR_0337)
   (15Z)-tetracosenoyl-CoA + AMP + PPi -> pmet_HMR_0337  (cytosol)
   Genes: ACSL3 or SLC27A2 or ACSL1

35. (arm) (arm_HMR_0341)
   AMP + hexacosanoyl-CoA + PPi -> pmet_HMR_0341  (cytosol)
   Genes: ACSL3 or SLC27A2 or ACSL1

36. (arm) (arm_HMR_0345)
   AMP + hexacosenoyl-CoA + PPi -> pmet_HMR_0345  (cytosol)
   Genes: ACSL3 or SLC27A2 or ACSL1

37. (arm) (arm_HMR_0349)
   AMP + linolenoyl-CoA + PPi -> pmet_HMR_0349  (cytosol)
   Genes: ACSL3 or SLC27A2 or ACSL1

38. (arm) (arm_HMR_0353)
   (6Z,9Z,12Z,15Z)-octadecatetraenoyl-CoA + AMP + PPi -> pmet_HMR_0353  (cytosol)
   Genes: ACSL3 or SLC27A2 or ACSL1

39. (arm) (arm_HMR_0357)
   (8Z,11Z,14Z,17Z)-eicosatetraenoyl-CoA + AMP + PPi -> pmet_HMR_0357  (cytosol)
   Genes: ACSL3 or SLC27A2 or ACSL1

40. (arm) (arm_HMR_0361)
   (5Z,8Z,11Z,14Z,17Z)-eicosapentaenoyl-CoA + AMP + PPi -> pmet_HMR_0361  (cytosol)
   Genes: ACSL3 or SLC27A2 or ACSL1

41. (arm) (arm_HMR_0365)
   (7Z,10Z,13Z,16Z,19Z)-docosapentaenoyl-CoA + AMP + PPi -> pmet_HMR_0365  (cytosol)
   Genes: ACSL3 or SLC27A2 or ACSL1

42. (arm) (arm_HMR_0369)
   (9Z,12Z,15Z,18Z,21Z)-TPA + ATP + CoA -> pmet_HMR_0369  (cytosol)
   Genes: ACSL3 or SLC27A2 or ACSL1

43. (arm) (arm_HMR_0373)
   (6Z,9Z,12Z,15Z,18Z,21Z)-THA + ATP + CoA -> pmet_HMR_0373  (cytosol)
   Genes: ACSL3 or SLC27A2 or ACSL1

44. (arm) (arm_HMR_0377)
   (4Z,7Z,10Z,13Z,16Z,19Z)-docosahexaenoyl-CoA + AMP + PPi -> pmet_HMR_0377  (cytosol)
   Genes: ACSL3 or SLC27A2 or ACSL1

45. (arm) (arm_HMR_0381)
   (11Z,14Z,17Z)-eicosatrienoic acid + ATP + CoA -> pmet_HMR_0381  (cytosol)
   Genes: ACSL3 or SLC27A2 or ACSL1

46. (arm) (arm_HMR_0385)
   13,16,19-docosatrienoic acid + ATP + CoA -> pmet_HMR_0385  (cytosol)
   Genes: ACSL3 or SLC27A2 or ACSL1

47. (arm) (arm_HMR_0389)
   10,13,16,19-docosatetraenoic acid + ATP + CoA -> pmet_HMR_0389  (cytosol)
   Genes: ACSL3 or SLC27A2 or ACSL1

48. (arm) (arm_HMR_0393)
   12,15,18,21-tetracosatetraenoic acid + ATP + CoA -> pmet_HMR_0393  (cytosol)
   Genes: ACSL3 or SLC27A2 or ACSL1

49. (arm) (arm_HMR_0397)
   AMP + linoleoyl-CoA + PPi -> pmet_HMR_0397  (cytosol)
   Genes: ACSL3 or SLC27A2 or ACSL1

50. (arm) (arm_HMR_0401)
   AMP + gamma-linolenoyl-CoA + PPi -> pmet_HMR_0401  (cytosol)
   Genes: ACSL3 or SLC27A2 or ACSL1

51. (arm) (arm_HMR_0405)
   AMP + dihomo-gamma-linolenoyl-CoA + PPi -> pmet_HMR_0405  (cytosol)
   Genes: ACSL3 or SLC27A2 or ACSL1

52. (arm) (arm_HMR_0409)
   AMP + arachidonyl-CoA + PPi -> pmet_HMR_0409  (cytosol)
   Genes: ACSL3 or SLC27A2 or ACSL1

53. (arm) (arm_HMR_0413)
   (7Z,10Z,13Z,16Z)-docosatetraenoyl-CoA + AMP + PPi -> pmet_HMR_0413  (cytosol)
   Genes: ACSL3 or SLC27A2 or ACSL1

54. (arm) (arm_HMR_0417)
   (9Z,12Z,15Z,18Z)-TTA + ATP + CoA -> pmet_HMR_0417  (cytosol)
   Genes: ACSL3 or SLC27A2 or ACSL1

55. (arm) (arm_HMR_0421)
   (6Z,9Z,12Z,15Z,18Z)-TPA + ATP + CoA -> pmet_HMR_0421  (cytosol)
   Genes: ACSL3 or SLC27A2 or ACSL1

56. (arm) (arm_HMR_0425)
   (4Z,7Z,10Z,13Z,16Z)-DPA + ATP + CoA -> pmet_HMR_0425  (cytosol)
   Genes: ACSL3 or SLC27A2 or ACSL1

57. (arm) (arm_HMR_0429)
   (11Z,14Z)-eicosadienoic acid + ATP + CoA -> pmet_HMR_0429  (cytosol)
   Genes: ACSL3 or SLC27A2 or ACSL1

58. (arm) (arm_HMR_0433)
   (13Z,16Z)-docosadienoic acid + ATP + CoA -> pmet_HMR_0433  (cytosol)
   Genes: ACSL3 or SLC27A2 or ACSL1

59. (arm) (arm_HMR_0437)
   10,13,16-docosatrienoyl-CoA + AMP + PPi -> pmet_HMR_0437  (cytosol)
   Genes: ACSL3 or SLC27A2 or ACSL1

60. (reversible) (arm) (arm_HMR_0188_REV)
   ATP + CoA + lauric acid -> pmet_HMR_0188_REV  (cytosol)
   Genes: ACSL3 or SLC27A2 or ACSL1

61. (reversible) (arm) (arm_HMR_0192_REV)
   ATP + CoA + tridecylic acid -> pmet_HMR_0192_REV  (cytosol)
   Genes: ACSL3 or SLC27A2 or ACSL1

62. (reversible) (arm) (arm_HMR_0196_REV)
   ATP + CoA + myristic acid -> pmet_HMR_0196_REV  (cytosol)
   Genes: ACSL3 or SLC27A2 or ACSL1

63. (reversible) (arm) (arm_HMR_0200_REV)
   (9E)-tetradecenoyl-CoA + AMP + PPi -> pmet_HMR_0200_REV  (cytosol)
   Genes: ACSL3 or SLC27A2 or ACSL1

64. (reversible) (arm) (arm_HMR_0204_REV)
   (7Z)-tetradecenoyl-CoA + AMP + PPi -> pmet_HMR_0204_REV  (cytosol)
   Genes: ACSL3 or SLC27A2 or ACSL1

65. (reversible) (arm) (arm_HMR_0209_REV)
   ATP + CoA + physeteric acid -> pmet_HMR_0209_REV  (cytosol)
   Genes: ACSL3 or SLC27A2 or ACSL1

66. (reversible) (arm) (arm_HMR_0213_REV)
   ATP + CoA + pentadecylic acid -> pmet_HMR_0213_REV  (cytosol)
   Genes: ACSL3 or SLC27A2 or ACSL1

67. (reversible) (arm) (arm_HMR_0217_REV)
   ATP + CoA + palmitate -> pmet_HMR_0217_REV  (cytosol)
   Genes: ACSL3 or SLC27A2 or ACSL1

68. (reversible) (arm) (arm_HMR_0226_REV)
   ATP + CoA + palmitolate -> pmet_HMR_0226_REV  (cytosol)
   Genes: ACSL3 or SLC27A2 or ACSL1

69. (reversible) (arm) (arm_HMR_0233_REV)
   7-palmitoleic acid + ATP + CoA -> pmet_HMR_0233_REV  (cytosol)
   Genes: ACSL3 or SLC27A2 or ACSL1

70. (reversible) (arm) (arm_HMR_0237_REV)
   ATP + CoA + margaric acid -> pmet_HMR_0237_REV  (cytosol)
   Genes: ACSL3 or SLC27A2 or ACSL1

71. (reversible) (arm) (arm_HMR_0241_REV)
   (10Z)-heptadecenoyl-CoA + AMP + PPi -> pmet_HMR_0241_REV  (cytosol)
   Genes: ACSL3 or SLC27A2 or ACSL1

72. (reversible) (arm) (arm_HMR_0245_REV)
   9-heptadecylenic acid + ATP + CoA -> pmet_HMR_0245_REV  (cytosol)
   Genes: ACSL3 or SLC27A2 or ACSL1

73. (reversible) (arm) (arm_HMR_0249_REV)
   ATP + CoA + stearate -> pmet_HMR_0249_REV  (cytosol)
   Genes: ACOT2 or ACSL3 or SLC27A2 or ACSL1 or ACOT4

74. (reversible) (arm) (arm_HMR_0255_REV)
   (13Z)-octadecenoyl-CoA + AMP + PPi -> pmet_HMR_0255_REV  (cytosol)
   Genes: ACSL3 or SLC27A2 or ACSL1

75. (reversible) (arm) (arm_HMR_0259_REV)
   ATP + cis-vaccenic acid + CoA -> pmet_HMR_0259_REV  (cytosol)
   Genes: ACSL3 or SLC27A2 or ACSL1

76. (reversible) (arm) (arm_HMR_0267_REV)
   ATP + CoA + elaidate -> pmet_HMR_0267_REV  (cytosol)
   Genes: ACSL3 or SLC27A2 or ACSL1

77. (reversible) (arm) (arm_HMR_0271_REV)
   (7Z)-octadecenoic acid + ATP + CoA -> pmet_HMR_0271_REV  (cytosol)
   Genes: ACSL3 or SLC27A2 or ACSL1

78. (reversible) (arm) (arm_HMR_0275_REV)
   (6Z,9Z)-octadecadienoyl-CoA + AMP + PPi -> pmet_HMR_0275_REV  (cytosol)
   Genes: ACSL3 or SLC27A2 or ACSL1

79. (reversible) (arm) (arm_HMR_0279_REV)
   ATP + CoA + nonadecylic acid -> pmet_HMR_0279_REV  (cytosol)
   Genes: ACSL3 or SLC27A2 or ACSL1

80. (reversible) (arm) (arm_HMR_0283_REV)
   ATP + CoA + eicosanoate -> pmet_HMR_0283_REV  (cytosol)
   Genes: ACSL3 or SLC27A2 or ACSL1

81. (reversible) (arm) (arm_HMR_0289_REV)
   (13Z)-eicosenoyl-CoA + AMP + PPi -> pmet_HMR_0289_REV  (cytosol)
   Genes: ACSL3 or SLC27A2 or ACSL1

82. (reversible) (arm) (arm_HMR_0293_REV)
   ATP + cis-gondoic acid + CoA -> pmet_HMR_0293_REV  (cytosol)
   Genes: ACSL3 or SLC27A2 or ACSL1

83. (reversible) (arm) (arm_HMR_0297_REV)
   9-eicosenoyl-CoA + AMP + PPi -> pmet_HMR_0297_REV  (cytosol)
   Genes: ACSL3 or SLC27A2 or ACSL1

84. (reversible) (arm) (arm_HMR_0301_REV)
   8,11-eicosadienoic acid + ATP + CoA -> pmet_HMR_0301_REV  (cytosol)
   Genes: ACSL3 or SLC27A2 or ACSL1

85. (reversible) (arm) (arm_HMR_0305_REV)
   ATP + CoA + mead acid -> pmet_HMR_0305_REV  (cytosol)
   Genes: ACSL3 or SLC27A2 or ACSL1

86. (reversible) (arm) (arm_HMR_0309_REV)
   ATP + CoA + henicosanoic acid -> pmet_HMR_0309_REV  (cytosol)
   Genes: ACSL3 or SLC27A2 or ACSL1

87. (reversible) (arm) (arm_HMR_0313_REV)
   ATP + behenic acid + CoA -> pmet_HMR_0313_REV  (cytosol)
   Genes: ACSL3 or SLC27A2 or ACSL1

88. (reversible) (arm) (arm_HMR_0319_REV)
   ATP + cis-erucic acid + CoA -> pmet_HMR_0319_REV  (cytosol)
   Genes: ACSL3 or SLC27A2 or ACSL1

89. (reversible) (arm) (arm_HMR_0323_REV)
   ATP + cis-cetoleic acid + CoA -> pmet_HMR_0323_REV  (cytosol)
   Genes: ACSL3 or SLC27A2 or ACSL1

90. (reversible) (arm) (arm_HMR_0327_REV)
   ATP + CoA + tricosanoic acid -> pmet_HMR_0327_REV  (cytosol)
   Genes: ACSL3 or SLC27A2 or ACSL1

91. (reversible) (arm) (arm_HMR_0331_REV)
   ATP + CoA + lignocerate -> pmet_HMR_0331_REV  (cytosol)
   Genes: ACSL3 or SLC27A2 or ACSL1

92. (reversible) (arm) (arm_HMR_0337_REV)
   ATP + CoA + nervonic acid -> pmet_HMR_0337_REV  (cytosol)
   Genes: ACSL3 or SLC27A2 or ACSL1

93. (reversible) (arm) (arm_HMR_0341_REV)
   ATP + cerotic acid + CoA -> pmet_HMR_0341_REV  (cytosol)
   Genes: ACSL3 or SLC27A2 or ACSL1

94. (reversible) (arm) (arm_HMR_0345_REV)
   ATP + CoA + ximenic acid -> pmet_HMR_0345_REV  (cytosol)
   Genes: ACSL3 or SLC27A2 or ACSL1

95. (reversible) (arm) (arm_HMR_0349_REV)
   ATP + CoA + linolenate -> pmet_HMR_0349_REV  (cytosol)
   Genes: ACSL3 or SLC27A2 or ACSL1

96. (reversible) (arm) (arm_HMR_0353_REV)
   ATP + CoA + stearidonic acid -> pmet_HMR_0353_REV  (cytosol)
   Genes: ACSL3 or SLC27A2 or ACSL1

97. (reversible) (arm) (arm_HMR_0357_REV)
   ATP + CoA + omega-3-arachidonic acid -> pmet_HMR_0357_REV  (cytosol)
   Genes: ACSL3 or SLC27A2 or ACSL1

98. (reversible) (arm) (arm_HMR_0361_REV)
   ATP + CoA + EPA -> pmet_HMR_0361_REV  (cytosol)
   Genes: ACSL3 or SLC27A2 or ACSL1

99. (reversible) (arm) (arm_HMR_0365_REV)
   ATP + CoA + DPA -> pmet_HMR_0365_REV  (cytosol)
   Genes: ACSL3 or SLC27A2 or ACSL1

100. (reversible) (arm) (arm_HMR_0369_REV)
   (9Z,12Z,15Z,18Z,21Z)-tetracosapentaenoyl-CoA + AMP + PPi -> pmet_HMR_0369_REV  (cytosol)
   Genes: ACSL3 or SLC27A2 or ACSL1

101. (reversible) (arm) (arm_HMR_0373_REV)
   (6Z,9Z,12Z,15Z,18Z,21Z)-tetracosahexaenoyl-CoA + AMP + PPi -> pmet_HMR_0373_REV  (cytosol)
   Genes: ACSL3 or SLC27A2 or ACSL1

102. (reversible) (arm) (arm_HMR_0377_REV)
   ATP + CoA + DHA -> pmet_HMR_0377_REV  (cytosol)
   Genes: ACSL3 or SLC27A2 or ACSL1

103. (reversible) (arm) (arm_HMR_0381_REV)
   (11Z,14Z,17Z)-eicosatrienoyl-CoA + AMP + PPi -> pmet_HMR_0381_REV  (cytosol)
   Genes: ACSL3 or SLC27A2 or ACSL1

104. (reversible) (arm) (arm_HMR_0385_REV)
   13,16,19-docosatrienoyl-CoA + AMP + PPi -> pmet_HMR_0385_REV  (cytosol)
   Genes: ACSL3 or SLC27A2 or ACSL1

105. (reversible) (arm) (arm_HMR_0389_REV)
   10,13,16,19-docosatetraenoyl-CoA + AMP + PPi -> pmet_HMR_0389_REV  (cytosol)
   Genes: ACSL3 or SLC27A2 or ACSL1

106. (reversible) (arm) (arm_HMR_0393_REV)
   12,15,18,21-tetracosatetraenoyl-CoA + AMP + PPi -> pmet_HMR_0393_REV  (cytosol)
   Genes: ACSL3 or SLC27A2 or ACSL1

107. (reversible) (arm) (arm_HMR_0397_REV)
   ATP + CoA + linoleate -> pmet_HMR_0397_REV  (cytosol)
   Genes: ACSL3 or SLC27A2 or ACSL1

108. (reversible) (arm) (arm_HMR_0401_REV)
   ATP + CoA + gamma-linolenate -> pmet_HMR_0401_REV  (cytosol)
   Genes: ACSL3 or SLC27A2 or ACSL1

109. (reversible) (arm) (arm_HMR_0405_REV)
   ATP + CoA + dihomo-gamma-linolenate -> pmet_HMR_0405_REV  (cytosol)
   Genes: ACSL3 or SLC27A2 or ACSL1

110. (reversible) (arm) (arm_HMR_0409_REV)
   arachidonate + ATP + CoA -> pmet_HMR_0409_REV  (cytosol)
   Genes: ACSL3 or SLC27A2 or ACSL1

111. (reversible) (arm) (arm_HMR_0413_REV)
   adrenic acid + ATP + CoA -> pmet_HMR_0413_REV  (cytosol)
   Genes: ACSL3 or SLC27A2 or ACSL1

112. (reversible) (arm) (arm_HMR_0417_REV)
   (9Z,12Z,15Z,18Z)-tetracosatetraenoyl-CoA + AMP + PPi -> pmet_HMR_0417_REV  (cytosol)
   Genes: ACSL3 or SLC27A2 or ACSL1

113. (reversible) (arm) (arm_HMR_0421_REV)
   (6Z,9Z,12Z,15Z,18Z)-tetracosapentaenoyl-CoA + AMP + PPi -> pmet_HMR_0421_REV  (cytosol)
   Genes: ACSL3 or SLC27A2 or ACSL1

114. (reversible) (arm) (arm_HMR_0425_REV)
   (4Z,7Z,10Z,13Z,16Z)-docosapentaenoyl-CoA + AMP + PPi -> pmet_HMR_0425_REV  (cytosol)
   Genes: ACSL3 or SLC27A2 or ACSL1

115. (reversible) (arm) (arm_HMR_0429_REV)
   (11Z,14Z)-eicosadienoyl-CoA + AMP + PPi -> pmet_HMR_0429_REV  (cytosol)
   Genes: ACSL3 or SLC27A2 or ACSL1

116. (reversible) (arm) (arm_HMR_0433_REV)
   (13Z,16Z)-docosadienoyl-CoA + AMP + PPi -> pmet_HMR_0433_REV  (cytosol)
   Genes: ACSL3 or SLC27A2 or ACSL1

117. (reversible) (arm) (arm_HMR_0437_REV)
   10,13,16-docosatriynoic acid + ATP + CoA -> pmet_HMR_0437_REV  (cytosol)
   Genes: ACSL3 or SLC27A2 or ACSL1